S. cerevisiae genome-scale model (desmondlun/MOST): Purine metabolism
Organism: an organism or community that the file does not name
34 reactions.

1. Phosphoribosylaminoimidazole-succinocarboxamide synthase (ADE1), EC 6.3.2.6
   1-(5-phospho-D-ribosyl)-5-amino-4-imidazolecarboxylate + ATP + L-aspartate <-> (2S)-2-[5-amino-1-(5-phospho-beta-D-ribosyl)imidazole-4-carboxamido]succinic acid + ADP + phosphate  (cytosol)

2. Adenylosuccinate lyase (ADE13_1), EC 4.3.2.2
   (2S)-2-[5-amino-1-(5-phospho-beta-D-ribosyl)imidazole-4-carboxamido]succinic acid <-> 5-amino-1-(5-phospho-D-ribosyl)imidazole-4-carboxamide + fumarate  (cytosol)

3. Phosphoribosylaminoimidazolecarboxamide formyltransferase (ADE16_1), EC 2.1.2.3
   5-amino-1-(5-phospho-D-ribosyl)imidazole-4-carboxamide + 10-formyltetrahydrofolate <-> 5-formamido-1-(5-phospho-D-ribosyl)imidazole-4-carboxamide + tetrahydrofolate  (cytosol)

4. IMP cyclohydrolase (ADE16_2), EC 3.5.4.10
   5-formamido-1-(5-phospho-D-ribosyl)imidazole-4-carboxamide <-> IMP  (cytosol)

5. Adenylosuccinate synthetase (ADE12), EC 6.3.4.4
   GTP + IMP + L-aspartate -> GDP + N6-(1,2-dicarboxyethyl)-AMP + phosphate  (cytosol)

6. Adenylosuccinate lyase (ADE13_2), EC 4.3.2.2
   N6-(1,2-dicarboxyethyl)-AMP <-> AMP + fumarate  (cytosol)

7. IMP cyclohydrolase (ADE17_2), EC 3.5.4.10
   5-formamido-1-(5-phospho-D-ribosyl)imidazole-4-carboxamide <-> IMP  (cytosol)

8. Putative inosine-5'-monophosphate dehydrogenase IMD1 (FUN63), EC 1.1.1.205
   IMP + NAD(+) -> NADH + xanthosine 5'-phosphate  (cytosol)

9. GMP synthase [glutamine-hydrolyzing] (GUA1), EC 6.3.5.2
   ATP + L-glutamine + xanthosine 5'-phosphate -> AMP + GMP + L-glutamate + diphosphate  (cytosol)

10. Guanylate kinase (GUK1_1), EC 2.7.4.8
   ATP + GMP <-> ADP + GDP  (cytosol)

11. Guanylate kinase (GUK1_3), EC 2.7.4.8
   dATP + GMP <-> dADP + GDP  (cytosol)

12. Probable inosine-5'-monophosphate dehydrogenase IMD3 (IMD3), EC 1.1.1.205
   IMP + NAD(+) -> NADH + xanthosine 5'-phosphate  (cytosol)

13. Probable inosine-5'-monophosphate dehydrogenase IMD4 (IMD4), EC 1.1.1.205
   IMP + NAD(+) -> NADH + xanthosine 5'-phosphate  (cytosol)

14. Inosine-5'-monophosphate dehydrogenase IMD2 (PUR5), EC 1.1.1.205
   IMP + NAD(+) -> NADH + xanthosine 5'-phosphate  (cytosol)

15. Putative inosine-5'-monophosphate dehydrogenase-like protein (YAR075W)
   IMP + NAD(+) -> NADH + xanthosine 5'-phosphate  (cytosol)

16. Phosphoribosylaminoimidazolecarboxamide formyltransferase (ADE17_1), EC 2.1.2.3
   5-amino-1-(5-phospho-D-ribosyl)imidazole-4-carboxamide + 10-formyltetrahydrofolate <-> 5-formamido-1-(5-phospho-D-ribosyl)imidazole-4-carboxamide + tetrahydrofolate  (cytosol)

17. Phosphoribosylaminoimidazole carboxylase (ADE2), EC 4.1.1.21
   1-(5-phospho-D-ribosyl)-5-amino-4-imidazolecarboxylate <-> 5-amino-1-(5-phospho-D-ribosyl)imidazole + CO2  (cytosol)

18. Amidophosphoribosyltransferase (ADE4), EC 2.4.2.14
   5-phospho-alpha-D-ribose 1-diphosphate + L-glutamine -> 5-phospho-D-ribosylamine + L-glutamate + diphosphate  (cytosol)

19. Phosphoribosylamine--glycine ligase (ADE5_7_1), EC 6.3.4.13
   5-phospho-D-ribosylamine + ATP + glycine <-> N(1)-(5-phospho-D-ribosyl)glycinamide + ADP + phosphate  (cytosol)

20. Phosphoribosylglycinamide formyltransferase (ADE8), EC 2.1.2.2
   10-formyltetrahydrofolate + N(1)-(5-phospho-D-ribosyl)glycinamide -> N(2)-formyl-N(1)-(5-phospho-D-ribosyl)glycinamide + tetrahydrofolate  (cytosol)

21. Phosphoribosylformylglycinamidine synthase (ADE6), EC 6.3.5.3
   N(2)-formyl-N(1)-(5-phospho-D-ribosyl)glycinamide + ATP + L-glutamine -> 2-formamido-N(1)-(5-phospho-D-ribosyl)acetamidine + ADP + L-glutamate + phosphate  (cytosol)

22. Phosphoribosylformylglycinamidine cyclo-ligase (ADE5_7_2), EC 6.3.3.1
   2-formamido-N(1)-(5-phospho-D-ribosyl)acetamidine + ATP -> ADP + 5-amino-1-(5-phospho-D-ribosyl)imidazole + phosphate  (cytosol)

23. AMP deaminase (AMD1_1), EC 3.5.4.6
   AMP -> IMP + NH3  (cytosol)

24. 5',5'''-P-1,P-4-tetraphosphate phosphorylase (APA1_1), EC 2.7.7.53
   ADP + GTP -> phosphate + P1,P4-bis(5'-adenosyl) tetraphosphate  (cytosol)

25. 5',5'''-P-1,P-4-tetraphosphate phosphorylase (APA1_2), EC 2.7.7.53
   GDP + GTP -> phosphate + P1,P4-bis(5'-guanosyl) tetraphosphate  (cytosol)

26. ATP adenylyltransferase (APA2), EC 2.7.7.53
   ADP + ATP -> phosphate + P1,P4-bis(5'-adenosyl) tetraphosphate  (cytosol)

27. Adenylate cyclase (CYR1), EC 4.6.1.1
   ATP -> 3',5'-cyclic AMP + diphosphate  (cytosol)

28. 3',5'-cyclic-nucleotide phosphodiesterase 1 (PDE1), EC 3.1.4.17
   3',5'-cyclic AMP -> AMP  (cytosol)

29. 3',5'-cyclic-nucleotide phosphodiesterase 2 (PDE2_1), EC 3.1.4.17
   3',5'-cyclic AMP -> AMP  (cytosol)

30. Guanylate kinase (GUK1_2), EC 2.7.4.8
   ATP + dGMP <-> ADP + dGDP  (cytosol)

31. 3',5'-cyclic-nucleotide phosphodiesterase 2 (PDE2_2), EC 3.1.4.17
   3',5'-cyclic dAMP -> dAMP  (cytosol)

32. 3',5'-cyclic-nucleotide phosphodiesterase 2 (PDE2_3), EC 3.1.4.17
   3',5'-cyclic IMP -> IMP  (cytosol)

33. 3',5'-cyclic-nucleotide phosphodiesterase 2 (PDE2_4), EC 3.1.4.17
   3',5'-cyclic GMP -> GMP  (cytosol)

34. 3',5'-cyclic-nucleotide phosphodiesterase 2 (PDE2_5), EC 3.1.4.17
   3',5'-cyclic CMP -> CMP  (cytosol)